Sulfur metabolism in Aeromonas veronii AER39
Subsystem of AGORA2 Aeromonas veronii AER39, a genome-scale metabolic model of Aeromonas veronii AER39, version 2.01. It holds 11 reactions and 17 genes.

- Menaquinol 8 + Phosphoadenosine phosphosulfate → 2 proton + Menaquinone 8 + adenosine 3,5-bismonophosphate(4-) + Sulfite in the cytosol. Adenosine phosphosulfate reductase (Menaquinol) (EC 1.8.4.8), encoded by 1073382.3.1038_12.peg.
- 5 proton + 3 Nicotinamide adenine dinucleotide phosphate - reduced + Sulfite → 3 Water + Hydrogen sulfide + 3 Nicotinamide adenine dinucleotide phosphate in the cytosol. sulfite reductase (NADPH2) (EC 1.8.1.2), encoded by 1073382.3.1036_15.peg or 1073382.3.1037_14.peg.
- 2 Reduced glutathione + thiosulfate(2-) ⇌ Oxidized glutathione + Hydrogen sulfide + Sulfite in the cytosol. Thiosulfate thiol sulfurtransferase, encoded by WP_005340872.1 or WP_041202114.1.
- hydrogen cyanide + thiosulfate(2-) ⇌ proton + Sulfite + thiocyanate in the cytosol. Thiosulfate Sulfurtransferase (EC 2.8.1.1), encoded by HMPREF1167_RS16160.
- 2 Aryl thiol + Hydroperoxide ⇌ Water + alcohol + Oxidized thiol-containing reductant (R-S-S-R) in the cytosol. thiol-containing-reductant:hydroperoxide oxidoreductase, encoded by WP_005338398.1 or ahpC or WP_005339109.1.
- Acetoacetate + Coenzyme M + Nicotinamide adenine dinucleotide phosphate ⇌ Carbon dioxide + Nicotinamide adenine dinucleotide phosphate - reduced + 2-(2-Oxopropylthio)ethanesulfonate in the cytosol. 2-mercaptoethanesulfonate,acetoacetate:NADP+ oxidoreductase, encoded by WP_005337101.1.
- Water + S-Methyl-3-phospho-1-thio-D-glycerate ⇌ proton + S-Methyl-1-thio-D-glycerate + hydrogenphosphate in the cytosol. S-Methyl-3-phospho-1-thio-D-glycerate phosphohydrolase, encoded by HMPREF1167_RS04695.
- hydrogenphosphate + Sulfoacetaldehyde → Acetyl phosphate + proton + Sulfite in the cytosol. Sulfoacetaldehyde acetyltransferase (EC 2.3.3.15), encoded by HMPREF1167_RS00130.
- ATP + GTP + Water + sulfate → 5-adenylyl sulfate(2-) + GDP + hydrogenphosphate + Diphosphate in the cytosol. Sulfate adenyltransferase (EC 2.7.7.4), encoded by HMPREF1167_RS06545 and (WP_005335701.1 or HMPREF1167_RS06550).
- Water + Phosphoadenosine phosphosulfate + Reduced thioredoxin → AMP + 2 proton + hydrogenphosphate + Sulfite + Oxidized thioredoxin in the cytosol. AMP,sulfite:thioredoxin-disulfide oxidoreductase(adenosine-5-phosphosulfate-forming) (EC 1.8.4.10), encoded by HMPREF1167_RS05210 and unknown gene.
- proton + Nicotinamide adenine dinucleotide phosphate - reduced + Oxidized thioredoxin ⇌ Nicotinamide adenine dinucleotide phosphate + Reduced thioredoxin in the cytosol. Thioredoxin reductase (EC 1.8.1.9), encoded by HMPREF1167_RS10240.

Genes: 1073382.3.1038_12.peg, WP_005338398.1, ahpC, WP_005339109.1, WP_005337101.1, HMPREF1167_RS04695, HMPREF1167_RS05210, HMPREF1167_RS00130, HMPREF1167_RS06545, WP_005335701.1, HMPREF1167_RS06550, 1073382.3.1036_15.peg, 1073382.3.1037_14.peg, HMPREF1167_RS16160, HMPREF1167_RS10240, WP_005340872.1, WP_041202114.1